1261071.4 (emmamglass/bacterialvaginosis_interactions): Cysteine and methionine metabolism
Organism: Gardnerella vaginalis JCP8522
12 reactions and 16 genes.
The model file names no subsystems; reactions are grouped by the subsystem or pathway that their identifiers have in BiGG, VMH, KEGG or MetaCyc, so a group may be only a fragment of its pathway.
Gene identifiers with a prefix, such as gvg:HMPREF0421_21032, appear to be sequence matches in KEGG and can belong to other species.

1. Serine Acetyltransferase (rxn27109_c), EC 2.3.1.30
   Acetyl-CoA + L-Serine <=> CoA + O-Acetyl-L-serine  (cytosol)
   Genes: gvg:HMPREF0421_21032 or mpl:Mpal_1220

2. Cysteine Synthase (rxn32343_c), EC 2.5.1.47, 2.5.1.65
   H2S + O-Acetyl-L-serine => Acetate + L-Cysteine  (cytosol)
   Genes: gvg:HMPREF0421_21031 or pfla:Pflav_073950

3. 3-Mercaptolactate:NAD+ oxidoreductase (rxn02228_c), EC 1.1.1.27
   3-Mercaptolactate + NAD <=> Mercaptopyruvate + NADH + H+  (cytosol)
   Genes: gvg:HMPREF0421_20527 or gva:HMPREF0424_0663

4. L-Serine hydro-lyase (deaminating) (rxn00426_c), EC 4.3.1.17
   L-Serine <=> Dehydroalanine + H2O  (cytosol)
   Genes: gvg:HMPREF0421_20456

5. 5'-methylthioadenosine nucleosidase (rxn30734_c), EC 3.2.2.16, 3.2.2.9
   H2O + 5-Methylthioadenosine <=> 5-Methylthio-D-ribose + Adenine  (cytosol)
   Genes: gvg:HMPREF0421_20379 or gvh:HMPREF9231_1204

6. S-Adenosyl-L-homocysteine homocysteinylribohydrolase (rxn00143_c), EC 3.2.2.9
   H2O + S-Adenosyl-homocysteine <=> S-Ribosylhomocysteine + Adenine  (cytosol)
   Genes: gvg:HMPREF0421_20379 or gvh:HMPREF9231_1204

7. S-(5-deoxy-D-ribos-5-yl)-L-homocysteine homocysteine-lyase[(4S)-4,5-dihydroxypentan-2,3-dione-forming] (rxn14169_c), EC 4.4.1.21
   S-Ribosylhomocysteine => N-(3-Oxododecanoyl)homoserine lactone + Homocysteine  (cytosol)
   Genes: gvg:HMPREF0421_20913

8. ADENOSYLHOMOCYSTEINASE-RXN (rxn33400_c), EC 3.3.1.1
   S-Adenosyl-homocysteine + H2O <=> Homocysteine + Adenosine  (cytosol)
   Genes: gvg:HMPREF0421_20382

9. 5-Methyltetrahydropteroyltriglutamate---Homocysteine S-Methyltransferase (rxn35284_c), EC 2.1.1.14
   5-Methyltetrahydropteroyltri-L-glutamate + Homocysteine => L-Methionine + Tetrahydropteroyltri-L-glutamate  (cytosol)
   Genes: gvh:HMPREF9231_0819

10. 5-Methyltetrahydrofolate:L-homocysteine S-methyltransferase (rxn35345_c), EC 2.1.1.13
   5-Methyltetrahydrofolate + Homocysteine <=> L-Methionine + Tetrahydrofolate  (cytosol)
   Genes: daa:AKL17_2636

11. Methionine Adenosyltransferase (rxn28979_c), EC 2.5.1.6
   H2O + ATP + L-Methionine => Phosphate + PPi + S-Adenosyl-L-methionine + H+  (cytosol)
   Genes: gvh:HMPREF9231_0802

12. DNA (cytosine-5-)-methyltransferase (rxn35283_c), EC 2.1.1.37
   DNA cytosine + S-Adenosyl-L-methionine <=> DNA 5-methylcytosine + S-Adenosyl-homocysteine + H+  (cytosol)
   Genes: plh:VT85_23895 or echg:FY206_05140

Genes: gvg:HMPREF0421_21031, pfla:Pflav_073950, gvg:HMPREF0421_20382, gvg:HMPREF0421_21032, mpl:Mpal_1220, gvh:HMPREF9231_0819, gvg:HMPREF0421_20913, daa:AKL17_2636, gvg:HMPREF0421_20527, gva:HMPREF0424_0663, gvg:HMPREF0421_20456, gvg:HMPREF0421_20379, gvh:HMPREF9231_1204, gvh:HMPREF9231_0802, plh:VT85_23895, echg:FY206_05140